starch biosynthesis in an organism or community that the file does not name
Subsystem of GCA_900447045.1 (dienerlab/2026_strain_course), a genome-scale metabolic model of an organism or community that the file does not name. It holds 14 reactions and 8 genes.

reaction | equation | compartment | EC | gene rule | PMID
rxn00695_c0: ATP:alpha-D-glucose-1-phosphate adenylyltransferase | ATP + Glucose-1-phosphate ⇌ PPi + ADPglucose | cytosol | 2.7.7.27 | UAWH01000012_1_4 or UAWH01000019_1_2 | -
rxn08615_c0: glycogen synthase (ADPGlc) | ADPglucose + glycogen(n-1) → ADP + Glycogen | cytosol | 2.4.1.21 | UAWH01000019_1_4 | -
rxn09399_c0: 1,4-alpha-glucan branching enzyme | Amylose ⇌ Glycogen | cytosol | 2.4.1.18 | UAWH01000019_1_5 | -
rxn00704_c0: alpha-D-Glucose 1-phosphate 1,6-phosphomutase | Glucose-1-phosphate ⇌ D-glucose-6-phosphate | cytosol | 5.4.2.2 | UAWH01000014_1_1266 | -
rxn00558_c0: D-glucose-6-phosphate aldose-ketose-isomerase | D-glucose-6-phosphate ⇌ D-fructose-6-phosphate | cytosol | 5.3.1.9 | UAWH01000014_1_148 or UAWH01000014_1_174 | -
rxn02380_c0: beta-D-Glucose 6-phosphate ketol-isomerase | beta-D-Glucose 6-phosphate ⇌ D-fructose-6-phosphate | cytosol | 5.3.1.9 | UAWH01000014_1_148 or UAWH01000014_1_174 | -
rxn01977_c0: alpha-D-Glucose 6-phosphate ketol-isomerase | D-glucose-6-phosphate ⇌ beta-D-Glucose 6-phosphate | cytosol | 5.3.1.9 | UAWH01000014_1_148 or UAWH01000014_1_174 | -
rxn12204_c0: alpha-D-glucose 1,6-phosphomutase | Glucose-1-phosphate ⇌ beta-D-Glucose 6-phosphate | cytosol | 5.4.2.2 | UAWH01000014_1_1266 | -
rxn00778_c0: D-Ribose 1,5-phosphomutase | Ribose 1-phosphate ⇌ ribose-5-phosphate | cytosol | 5.4.2.2 | UAWH01000014_1_1266 or UAWH01000018_1_122 | -
rxn02379_c0: alpha-D-Hexose 1-phosphate 1,6-phosphomutase | alpha-D-Hexose 1-phosphate ⇌ alpha-D-Hexose 6-phosphate | cytosol | 5.4.2.2 | UAWH01000014_1_1266 | -
rxn08605_c0: 1,4-alpha-glucan branching enzyme (glycogen -> bglycogen) | branching glycogen → Glycogen | cytosol | 2.4.1.18 | UAWH01000019_1_5 | -
rxn15115_c0: D-Ribose 1,5-phosphomutase | Ribose 1-phosphate ⇌ alpha-D-Ribose 5-phosphate | cytosol | 5.4.2.2 | UAWH01000014_1_1266 or UAWH01000018_1_122 | -
rxn15364_c0: alpha-D-Glucose 6-phosphate ketol-isomerase | 6-O-phosphonato-alpha-D-glucopyranose ⇌ 6-O-phosphonato-beta-D-fructofuranose | cytosol | 5.3.1.9 | UAWH01000014_1_148 or UAWH01000014_1_174 | -
rxn90051_c0 | H2O + 4 ATP + 4 Glucose-1-phosphate → 4 PPi + 4 ADP + glycogen(n-1) | cytosol | 2.4.1.21 | UAWH01000019_1_4 | -

Genes: UAWH01000014_1_148, UAWH01000014_1_174, UAWH01000012_1_4, UAWH01000019_1_2, UAWH01000014_1_1266, UAWH01000018_1_122, UAWH01000019_1_5, UAWH01000019_1_4